output_orthofinder_from_LF82 (PaulineGHG/aucomana): dipyrromethane cofactor biosynthesis
Organism: an organism or community that the file does not name
3 reactions and 1 gene.

1. Porphobilinogen deaminase
   a [hydroxymethylbilane synthase] ES2 intermediate + porphobilinogen → a [hydroxymethylbilane synthase] ES3 intermediate + ammonium  (cytosol)
   Genes: UTI89_C4364

2. Porphobilinogen deaminase
   a [hydroxymethylbilane synthase] ES3 intermediate + porphobilinogen → a [hydroxymethylbilane synthase] ES4 intermediate + ammonium  (cytosol)
   Genes: UTI89_C4364

3. Porphobilinogen deaminase
   a [hydroxymethylbilane synthase] ES4 intermediate + H2O → preuroporphyrinogen + a holo-[hydroxymethylbilane synthase]  (cytosol)
   Genes: UTI89_C4364